One subsystem of SRR9220335.asm1 (Gibbons-Lab/2021_microbiome_course_data), a genome-scale metabolic model of an organism or community that the file does not name: 4 reactions and 6 genes.
The model file names no subsystems; reactions are grouped by the subsystem or pathway that their identifiers have in BiGG, VMH, KEGG or MetaCyc, so a group may be only a fragment of its pathway.

- ATP + H+ + Selenate => Adenylylselenate + Diphosphate in the cytosol. Selenate adenylyltransferase (EC 2.7.7.4), encoded by k141_119_35 or (k141_119_36 and k141_119_37).
- Adenylylselenate + ATP => 3'-Phosphoadenylylselenate + ADP + H+ in the cytosol. Adenylyl-selenate kinase (EC 2.7.1.25), encoded by k141_119_35 or (k141_119_36 and k141_119_37).
- O-Acetyl-L-serine + Selenide => Acetate + Selenocysteine in the cytosol. O3-Acetyl-L-serine acetate-lyase (adding hydrogen sulfide), cytosol (EC 2.5.1.47), encoded by k141_109_84 or k141_109_90.
- Nicotinamide adenine dinucleotide phosphate - reduced + Selenocysteine => L-Alanine + Nicotinamide adenine dinucleotide phosphate + Selenide in the cytosol. Selenocysteine lyase (nadph), encoded by k141_169_285.

Subsystem: Selenoamino acid metabolism